Cardiolipin Biosynthesis CL(14:1(9Z)/16:0/18:1(9Z)/24:1(11Z)) (SMP0010215, PW011073)

Organism: Saccharomyces cerevisiae
Category: Metabolic

Reactions and transport:
1. Hydrogen Ion + Glycerone phosphate + NADPH => NADP + Glycerol 3-phosphate
2. (2E)-Hexadecenoyl-CoA + Glycerol 3-phosphate => Coenzyme A + 1-palmitoylglycerol 3-phosphate; catalysed by Glycerol-3-phosphate O-acyltransferase (GPT2, SCT1)
3. Palmityl-CoA + 1-palmitoylglycerol 3-phosphate => Coenzyme A + PA(14:1(9Z)/16:0); catalysed by oleoyl-CoA: lysophosphatidate acyltransferase (LOA1, ALE1, TGL4, SLC1, TGL5)
4. Transport: PA(14:1(9Z)/16:0) [Mitochondrial Outer Membrane] => PA(14:1(9Z)/16:0) [Inner Membrane]; transporter: Ups1/Mdm35p heterodimer (UPS1, MDM35)
5. Transport: PA(14:1(9Z)/16:0) [Endoplasmic Reticulum] => PA(14:1(9Z)/16:0) [Mitochondrial Outer Membrane]; transporter: ERMES COMPLEX (MMM1, MDM12, MDM10, MDM34)
6. Cytidine triphosphate + Hydrogen Ion + PA(14:1(9Z)/16:0) => Pyrophosphate + CDP-DG(14:1(9Z)/16:0); catalysed by Phosphatidate cytidylyltransferase (CDS1, TAM41); EC 2.7.7.41
7. CDP-DG(14:1(9Z)/16:0) + Glycerol 3-phosphate => Cytidine monophosphate + PGP(14:1(9Z)/16:0) + Hydrogen Ion; catalysed by CDP-diacylglycerol--glycerol-3-phosphate 3-phosphatidyltransferase (PGS1); EC 2.7.8.5
8. Water + PGP(14:1(9Z)/16:0) => PG(14:1(9Z)/16:0) + Phosphate; catalysed by Phosphatidylglycerophosphatase GEP4, mitochondrial (GEP4); EC 3.1.3.27
9. CDP-DG(18:1(9Z)/24:1(11Z)) + PG(14:1(9Z)/16:0) => Cytidine monophosphate + Hydrogen Ion + CL(14:1(9Z)/16:0/18:1(9Z)/24:1(11Z)); catalysed by Cardiolipin synthase (CMP-forming) (CRD1); EC 2.7.8.41
10. CL(14:1(9Z)/16:0/18:1(9Z)/24:1(11Z)) => CL(14:1(9Z)/16:0/18:1(9Z)/24:1(11Z)) (the change is not specified)
11. CL(14:1(9Z)/16:0/18:1(9Z)/24:1(11Z)) => 1-MLCL(0:0/16:0/16:0/16:0); catalysed by lipase Cldp1 (CENPK1137D_3078)
12. 1-MLCL(0:0/16:0/16:0/16:0) => 2-MLCL(16:0/16:0/16:0/0:0)
13. 2-MLCL(16:0/16:0/16:0/0:0) => 2-MLCL(16:0/16:0/16:0/0:0) (the change is not specified)
14. 2-MLCL(16:0/16:0/16:0/0:0) => CL(14:1(9Z)/16:0/18:1(9Z)/24:1(11Z)); catalysed by transacylase Taz1p (CENPK1137D_1833)

Proteins:
Glycerol-3-phosphate O-acyltransferase 2 (GPT2, P36148); Glycerol-3-phosphate O-acyltransferase 1 (SCT1, P32784); acyl-CoA:lyso-phospholipid acyltransferase (ALE1, Q08548); Probable 1-acyl-sn-glycerol-3-phosphate acyltransferase (SLC1, P33333); Lipase 4 (TGL4, P36165); Lysophosphatidic acid:oleoyl-CoA acyltransferase 1 (LOA1, Q06508); Lipase 5 (TGL5, Q12043); CDP-diacylglycerol--glycerol-3-phosphate 3-phosphatidyltransferase (PGS1, P25578); Phosphatidate cytidylyltransferase, mitochondrial (TAM41, P53230); Phosphatidylglycerophosphatase GEP4, mitochondrial (GEP4, P38812); Protein UPS1, mitochondrial (UPS1, Q05776); Mitochondrial distribution and morphology protein 34 (MDM34, P53083); Phosphatidate cytidylyltransferase (CDS1, P38221); Mitochondrial distribution and morphology protein 35 (MDM35, O60200); Maintenance of mitochondrial morphology protein 1 (MMM1, P41800); Mitochondrial distribution and morphology protein 10 (MDM10, P18409); Mitochondrial distribution and morphology protein 12 (MDM12, Q92328); Cardiolipin synthase (CMP-forming) (CRD1, Q07560); lipase Cldp1 (CENPK1137D_3078, N1P9W4); transacylase Taz1p (CENPK1137D_1833, N1NWI7)

Metabolites:
(2E)-Hexadecenoyl-CoA; 1-MLCL(0:0/16:0/16:0/16:0); 1-palmitoylglycerol 3-phosphate; 2-MLCL(16:0/16:0/16:0/0:0); CDP-DG(14:1(9Z)/16:0); CDP-DG(18:1(9Z)/24:1(11Z)); CL(14:1(9Z)/16:0/18:1(9Z)/24:1(11Z)); Coenzyme A; Cytidine monophosphate; Cytidine triphosphate; Glycerol 3-phosphate; Glycerone phosphate; Hydrogen Ion; NADP; NADPH; PA(14:1(9Z)/16:0); PG(14:1(9Z)/16:0); PGP(14:1(9Z)/16:0); Palmityl-CoA; Phosphate; Pyrophosphate; Water

Description:
The biosynthesis of cardiolipin (CL) begins in the endoplasmic reticulum. Glycerone phosphate interacts with an NADPH resulting in the release of NADP and glycerol 3-phosphate. Glycerol 3-phosphate reacts with glycerol-3-phosphate O-acyltransferase resulting in the release of 1-acyl-sn-glycerol 3-phosphate (lysophosphatidic acid or LysoPA). The resulting compound reacts with an acyl-CoA via lysophosphatidate acyltransferase, resulting in the release of a phosphatidic acid (PA or 1,2-diacyl-sn-glycerol 3-phosphate). Phosphatidic acid is transported to the mitochondrial outer membrane. Once in, it gets transported into the mitochondrial inner membrane. The phosphatidic acid reacts with cytidine triphosphate through a phosphatidate cytidyltransferase resulting in the release of a CDP-diacylglycerol (CDP-DG). The resulting compound reacts with a glycerol 3-phosphate through a CDP-diacylglycerol-glycerol-3-phosphate 3-phosphatidyltransferase resulting in the release of cytidine monophosphate and phosphatidylglycerophosphate (PGP). PGP reacts with phosphatidylglycerophosphatase GEP4 resulting in the release of phosphatidylglycerol (PG). PG reacts with a CDP-DG through a cardiolipin synthase resulting in the release of CL and cytidine monophosphate. Cardiolipin remodelling begins with the removal of an acyl chain to form 1-monolysocardiolipin (1-MLCL) via the lipase Cld1p. This is followed by the enzyme Taz1p transferring an acyl chain from a phospholipid (e.g. phosphatidylcholine) to reform cardiolipin.